# Nitrogen cycle - Polaribacter batillariae
KEGG pathway pbat01310
Organism: Polaribacter batillariae (Prokaryotes > Bacteria > Bacteroidota > Polaribacter)
Derived from the reference map by orthology, which does not show that the pathway is active here.
Class: Pathway map

This map is essentially the same as map00910 Nitrogen metabolism, but an emphasis here is how chemical compounds are transformed as a biogeochemical cycle and how different microorganisms are involved in specific transformation processes represented by KEGG module M numbers. They include: nitrogen fixation of converting atmospheric nitrogen to ammonia by diazotrophs, such as Rhizobium and Klebsiella, nitrification or oxidation of ammonia to nitrite and nitrate by denitrifying bacteria, such as Nitrosospira, denitrification or reduction of nitrate ultimately to molecular nitrogen by denitrifying bacteria, such as Pseudomonas, dissimilatory nitrate reduction from nitrate to ammonia by many bacteria including Enterobacteria, and annamox or anaerobic ammonium oxidation for conversion of nitrite and ammonium ion directly to molecular nitrogen by certain Planctomycetota. In the nitrogen cycle, eukaryotes are involved only in the energy-consuming assimilatory nitrate reduction. More details of organism groups responsible for each transformation step can be viewed from Taxonomy mapping.

Dissimilatory nitrate reduction, nitrate => ammonia (module M00530, complete in this genome):
1) Nitrate => Nitrite. Nitrite + Acceptor + H2O <=> Nitrate + Reduced acceptor (R00798, EC 1.7.99.-). Catalysed by nitrate reductase (cytochrome): JL193_09410; nitrate reductase (cytochrome), electron transfer subunit: JL193_09405. Alternatively: 2 Ferrocytochrome + Nitrate <=> 2 Ferricytochrome + Nitrite + H2O (R03071, EC 1.9.6.1). Catalysed by nitrate reductase (cytochrome): JL193_09410.
2) Nitrite => Ammonia. Ammonia + 2 H2O + 6 Ferricytochrome c <=> Nitrite + 6 Ferrocytochrome c + 6 H+ (R05712, EC 1.7.2.2). Catalysed by nitrite reductase (cytochrome c-552): nrfA (JL193_07990); cytochrome c nitrite reductase small subunit: nrfH (JL193_07995).

Further reactions:
Nitrite => Ammonia. Ammonia + 2 H2O + 6 Oxidized ferredoxin <=> Nitrite + 6 Reduced ferredoxin + 6 H+ (R00790, EC 1.7.7.1). Catalysed by ferredoxin-nitrite reductase: JL193_12245.

Modules complete in this genome:
Dissimilatory nitrate reduction, nitrate => ammonia (M00530)
